One subsystem of BC07_57 (blhansen/GEM_method_review), a genome-scale metabolic model of an organism or community that the file does not name: 154 reactions and 103 genes.
The model file names no subsystems; reactions are grouped by the subsystem or pathway that their identifiers have in BiGG, VMH, KEGG or MetaCyc, so a group may be only a fragment of its pathway.

- acetaldehyde [extracellular space] <-> acetaldehyde [cytoplasm]. acetaldehyde reversible transport, no gene assigned.
- acetate [extracellular space] + H+ [extracellular space] <-> acetate [cytoplasm] + H+ [cytoplasm]. acetate reversible transport via proton symport, no gene assigned.
- adenosine [extracellular space] <-> adenosine [cytoplasm]. adenosine facilated transport in cytosol, encoded by HGNC:11003 or HGNC:11004.
- adenosine [extracellular space] + H+ [extracellular space] <-> adenosine [cytoplasm] + H+ [cytoplasm]. adenosine transport CNT3, encoded by HGNC:16484 or HGNC:23097.
- ADP-D-ribose(2-) [extracellular space] -> ADP-D-ribose(2-) [cytoplasm]. ADPribose transport, encoded by HGNC:1667.
- L-alanine [extracellular space] + H+ [extracellular space] <-> L-alanine [cytoplasm] + H+ [cytoplasm]. L-alanine reversible transport via proton symport, encoded by HGNC:18761 or HGNC:18762.
- L-alanine [extracellular space] + H+ [cytoplasm] + 2 sodium(1+) [extracellular space] <-> L-alanine [cytoplasm] + H+ [extracellular space] + 2 sodium(1+) [cytoplasm]. Alanine transport (Na, H coupled), encoded by HGNC:18044 or HGNC:18070.
- 2-oxoglutarate(2-) [extracellular space] + 3 sodium(1+) [extracellular space] <-> 2-oxoglutarate(2-) [cytoplasm] + 3 sodium(1+) [cytoplasm]. AKG transport via sodium symport, encoded by HGNC:14430.
- 2-oxoglutarate(2-) [extracellular space] + formate [cytoplasm] <-> 2-oxoglutarate(2-) [cytoplasm] + formate [extracellular space]. Major Facilitator(MFS) TCDB:2.A.1.13.1, no gene assigned.
- acetoacetate [cytoplasm] + 2-oxoglutarate(2-) [extracellular space] <-> acetoacetate [extracellular space] + 2-oxoglutarate(2-) [cytoplasm]. Major Facilitator(MFS) TCDB:2.A.1.13.1, no gene assigned.
- acetoacetate [extracellular space] + H+ [extracellular space] <-> acetoacetate [cytoplasm] + H+ [cytoplasm]. acetoacetate transport via proton symport, encoded by HGNC:10922 or HGNC:10928.
- acetoacetate [cytoplasm] + all-trans-retinoate [extracellular space] <-> acetoacetate [extracellular space] + all-trans-retinoate [cytoplasm]. Major Facilitator(MFS) TCDB:2.A.1.13.1, no gene assigned.
- all-trans-retinoate [cytoplasm] <-> all-trans-retinoate [extracellular space]. retinoic acid transport, no gene assigned.
- formate [extracellular space] + all-trans-retinoate [cytoplasm] <-> formate [cytoplasm] + all-trans-retinoate [extracellular space]. Major Facilitator(MFS) TCDB:2.A.1.13.1, no gene assigned.
- 2-oxoglutarate(2-) [cytoplasm] + folic acid [extracellular space] + sodium(1+) [extracellular space] <-> 2-oxoglutarate(2-) [extracellular space] + folic acid [cytoplasm] + sodium(1+) [cytoplasm]. folate transport by OAT1, encoded by HGNC:10970.
- 2-oxoglutarate(2-) [extracellular space] + sodium(1+) [extracellular space] -> 2-oxoglutarate(2-) [cytoplasm] + sodium(1+) [cytoplasm]. TCDB:2.A.29.2.4 TCDB:2.A.29.16.1, encoded by HGNC:14409 or HGNC:14411.
- L-asparagine [extracellular space] + H+ [cytoplasm] + 2 sodium(1+) [extracellular space] <-> L-asparagine [cytoplasm] + H+ [extracellular space] + 2 sodium(1+) [cytoplasm]. Asparagine transport (Na, H coupled), encoded by HGNC:18044 or HGNC:18070.
- L-asparagine [cytoplasm] + sodium(1+) [extracellular space] + L-tyrosine [extracellular space] -> L-asparagine [extracellular space] + sodium(1+) [cytoplasm] + L-tyrosine [cytoplasm]. Y+LAT2 Utilized transport, encoded by HGNC:11064.
- L-asparagine [extracellular space] + sodium(1+) [extracellular space] -> L-asparagine [cytoplasm] + sodium(1+) [cytoplasm]. L-asparagine transport in via sodium symport, encoded by HGNC:11047 or HGNC:13447 or HGNC:13448 or (HGNC:13557 and HGNC:27960) or HGNC:14679 or (HGNC:27960 and HGNC:29437).
- L-asparagine [extracellular space] <-> L-asparagine [cytoplasm]. Major Facilitator(MFS) TCDB:2.A.1.44.1, encoded by HGNC:9225.
- choline [extracellular space] + sodium(1+) [extracellular space] <-> choline [cytoplasm] + sodium(1+) [cytoplasm]. choline, sodium cotransport, encoded by HGNC:14025.
- choline [extracellular space] <-> choline [cytoplasm]. Choline uniport, encoded by HGNC:10966 or HGNC:10969.
- creatine [extracellular space] + 2 sodium(1+) [extracellular space] <-> creatine [cytoplasm] + 2 sodium(1+) [cytoplasm]. Creatine transport (sodium symport) (2:1), encoded by HGNC:11055.
- creatine [cytoplasm] <-> creatine [extracellular space]. Neurotransmitter:Sodium Symporter (NSS) TCDB:2.A.22.3.4, encoded by HGNC:11055.
- palmitate [cytoplasm] + sodium(1+) [cytoplasm] <-> palmitate [extracellular space] + sodium(1+) [extracellular space]. fatty acid electroneutral transport, encoded by HGNC:10995 or HGNC:10997 or HGNC:10998.
- adenosine [extracellular space] + sodium(1+) [extracellular space] -> adenosine [cytoplasm] + sodium(1+) [cytoplasm]. adenosine transport (Na/Adn cotransport), encoded by HGNC:11001 or HGNC:11002 or HGNC:16484.
- sodium(1+) [cytoplasm] + oleate [cytoplasm] <-> sodium(1+) [extracellular space] + oleate [extracellular space]. fatty acid electroneutral transport, encoded by HGNC:10995.
- L-alanine [extracellular space] + sodium(1+) [extracellular space] -> L-alanine [cytoplasm] + sodium(1+) [cytoplasm]. Alanine-Sodium symporter, encoded by HGNC:11047 or HGNC:11057 or HGNC:11060 or HGNC:11061 or HGNC:13447 or HGNC:13448 or (HGNC:13557 and HGNC:27960) or HGNC:14679 or (HGNC:27960 and HGNC:29437).
- sodium(1+) [cytoplasm] + (15Z)-tetracosenoate [cytoplasm] <-> sodium(1+) [extracellular space] + (15Z)-tetracosenoate [extracellular space]. fatty acid electroneutral transport, encoded by HGNC:10996 or HGNC:10999.
- D-fructose [extracellular space] + sodium(1+) [extracellular space] <-> D-fructose [cytoplasm] + sodium(1+) [cytoplasm]. D-fructose transport  via sodium cotransport, encoded by HGNC:22146 or HGNC:23155.
- D-fructose [extracellular space] <-> D-fructose [cytoplasm]. D-fructose transport in via uniport, encoded by HGNC:11006 or HGNC:11010 or HGNC:13445 or HGNC:13812 or HGNC:14239.
- D-galactose [extracellular space] + sodium(1+) [extracellular space] <-> D-galactose [cytoplasm] + sodium(1+) [cytoplasm]. galactose transport via sodium symport, encoded by HGNC:11037 or HGNC:22146 or HGNC:23155.
- D-glucopyranose [extracellular space] + sodium(1+) [extracellular space] <-> D-glucopyranose [cytoplasm] + sodium(1+) [cytoplasm]. glucose transport via sodium symport, encoded by HGNC:11037 or HGNC:11038 or HGNC:22146 or HGNC:23091 or HGNC:23155 or HGNC:28750.
- L-glutamine [extracellular space] + H+ [cytoplasm] + 2 sodium(1+) [extracellular space] <-> L-glutamine [cytoplasm] + H+ [extracellular space] + 2 sodium(1+) [cytoplasm]. Glutamine transport (Na, H coupled), encoded by HGNC:18044 or HGNC:18070.
- chloride [extracellular space] + glycine [extracellular space] + 2 sodium(1+) [extracellular space] <-> chloride [cytoplasm] + glycine [cytoplasm] + 2 sodium(1+) [cytoplasm]. glycine reversible transport via sodium and chloride symport (2:1:1), encoded by HGNC:11056.
- chloride [extracellular space] + ammonium [extracellular space] <-> chloride [cytoplasm] + ammonium [cytoplasm]. K+-Cl- cotransporter (NH4+), encoded by HGNC:10913 or HGNC:10914 or HGNC:10915.
- chloride [cytoplasm] + H+ [cytoplasm] + hydrogencarbonate [extracellular space] + sodium(1+) [extracellular space] <-> chloride [extracellular space] + H+ [extracellular space] + hydrogencarbonate [cytoplasm] + sodium(1+) [cytoplasm]. bicarbonate transport (HCl/NaHCO3 exchange), encoded by HGNC:11034 or HGNC:13811.
- 2 chloride [extracellular space] + hydrogencarbonate [cytoplasm] -> 2 chloride [cytoplasm] + hydrogencarbonate [extracellular space]. chloride transport via bicarbonate countertransport (2:1), encoded by HGNC:14472.
- chloride [cytoplasm] + 2 sulfate [extracellular space] -> chloride [extracellular space] + 2 sulfate [cytoplasm]. sulfate transport via chloride countertransport (2:1), encoded by HGNC:14472.
- 2 chloride [extracellular space] + H2O [cytoplasm] -> 2 chloride [cytoplasm] + H2O [extracellular space]. chloride transport via hydroxide countertransport (2:1), encoded by HGNC:14472.
- chloride [extracellular space] + glycine [extracellular space] + 3 sodium(1+) [extracellular space] <-> chloride [cytoplasm] + glycine [cytoplasm] + 3 sodium(1+) [cytoplasm]. glycine reversible transport via sodium and chloride symport (3:1:1), encoded by HGNC:11051.
- glycine [extracellular space] + H+ [extracellular space] <-> glycine [cytoplasm] + H+ [cytoplasm]. glycine reversible transport via proton symport, encoded by HGNC:18761 or HGNC:18762.
- glycine [extracellular space] + H+ [cytoplasm] + sodium(1+) [extracellular space] <-> glycine [cytoplasm] + H+ [extracellular space] + sodium(1+) [cytoplasm]. transport of Glycine into the cell coupled with co-transport with Sodium and counter transport with proton by SNAT5 transporter., encoded by HGNC:18070.
- H+ [cytoplasm] + L-histidine [extracellular space] + 2 sodium(1+) [extracellular space] <-> H+ [extracellular space] + L-histidine [cytoplasm] + 2 sodium(1+) [cytoplasm]. Histidine transport (Na, H coupled), encoded by HGNC:18044.
- L-histidine [cytoplasm] + sodium(1+) [extracellular space] + L-proline [extracellular space] -> L-histidine [extracellular space] + sodium(1+) [cytoplasm] + L-proline [cytoplasm]. Y+LAT2 Utilized transport, encoded by HGNC:11064.
- L-histidine [extracellular space] + sodium(1+) [extracellular space] -> L-histidine [cytoplasm] + sodium(1+) [cytoplasm]. L-histidine transport in via sodium symport, encoded by HGNC:11047 or HGNC:13448.
- (S)-lactate [extracellular space] + sodium(1+) [extracellular space] <-> (S)-lactate [cytoplasm] + sodium(1+) [cytoplasm]. lactate transport by SMCT1, encoded by HGNC:19119.
- H+ [extracellular space] + sodium(1+) [cytoplasm] <-> H+ [cytoplasm] + sodium(1+) [extracellular space]. sodium proton antiporter (H:NA is 1:1), encoded by HGNC:11071 or HGNC:11072 or HGNC:11073 or HGNC:11077 or HGNC:11078.
- L-glutamine [extracellular space] + sodium(1+) [extracellular space] -> L-glutamine [cytoplasm] + sodium(1+) [cytoplasm]. L-glutamine reversible transport via sodium symport, encoded by HGNC:11047 or HGNC:13447 or HGNC:13448 or (HGNC:13557 and HGNC:27960) or HGNC:14679 or (HGNC:27960 and HGNC:29437).
- sodium(1+) [cytoplasm] + ammonium [extracellular space] <-> sodium(1+) [extracellular space] + ammonium [cytoplasm]. sodium/ammonium proton antiporter, encoded by HGNC:11071 or HGNC:11072 or HGNC:11073.
- L-glutamate(1-) [extracellular space] + H+ [extracellular space] + potassium(1+) [cytoplasm] + 3 sodium(1+) [extracellular space] -> L-glutamate(1-) [cytoplasm] + H+ [cytoplasm] + potassium(1+) [extracellular space] + 3 sodium(1+) [cytoplasm]. Glutamate transport via Na, H symport and K antiport, encoded by HGNC:10939 or HGNC:10940 or HGNC:10941 or HGNC:10944 or HGNC:10945.
- 2 potassium(1+) [cytoplasm] + 2 sodium(1+) [extracellular space] + serotonin(1+) [extracellular space] <-> 2 potassium(1+) [extracellular space] + 2 sodium(1+) [cytoplasm] + serotonin(1+) [cytoplasm]. Seratonin reversible transport in via sodium symport/potassium antiport (1:2), encoded by HGNC:11050.
- H+ [cytoplasm] + 2 sodium(1+) [extracellular space] + L-serine [extracellular space] <-> H+ [extracellular space] + 2 sodium(1+) [cytoplasm] + L-serine [cytoplasm]. Serine transport (Na, H coupled), encoded by HGNC:18070.
- 2 sodium(1+) [extracellular space] + sulfate [extracellular space] <-> 2 sodium(1+) [cytoplasm] + sulfate [cytoplasm]. sulfate transport via sodium symport, encoded by HGNC:15827.
- 2 sodium(1+) [extracellular space] + succinate(2-) [extracellular space] <-> 2 sodium(1+) [cytoplasm] + succinate(2-) [cytoplasm]. succinate transport via sodium symport, encoded by HGNC:10917.
- citrate(3-) [extracellular space] + 4 sodium(1+) [extracellular space] <-> citrate(3-) [cytoplasm] + 4 sodium(1+) [cytoplasm]. citrate transport via sodium symport, encoded by HGNC:23089.
- citrate(3-) [extracellular space] + H+ [extracellular space] <-> citrate(3-) [cytoplasm] + H+ [cytoplasm]. Active transport, no gene assigned.
- 2 sodium(1+) [extracellular space] + phosphate [extracellular space] <-> 2 sodium(1+) [cytoplasm] + phosphate [cytoplasm]. phosphate transport in/out via two Na+ symporter, encoded by HGNC:20305.
- L-cysteine [extracellular space] + H+ [cytoplasm] + sodium(1+) [extracellular space] <-> L-cysteine [cytoplasm] + H+ [extracellular space] + sodium(1+) [cytoplasm]. transport of L-Cysteine into the cell coupled with co-transport with Sodium and counter transport with proton by SNAT5 transporter., encoded by HGNC:18070.
- 3 hydrogencarbonate [extracellular space] + sodium(1+) [extracellular space] <-> 3 hydrogencarbonate [cytoplasm] + sodium(1+) [cytoplasm]. Bicarbonate transport (Na/HCO3 1:3 cotransport), encoded by HGNC:11030.
- bilirubin(2-) [extracellular space] + hydrogencarbonate [cytoplasm] <-> bilirubin(2-) [cytoplasm] + hydrogencarbonate [extracellular space]. bilirubin transport via bicarbonate countertransport, encoded by HGNC:10959.
- bilirubin(2-) [extracellular space] + glutathionate(1-) [cytoplasm] + hydrogencarbonate [cytoplasm] <-> bilirubin(2-) [cytoplasm] + glutathionate(1-) [extracellular space] + hydrogencarbonate [extracellular space]. Resistance-Nodulation-Cell Division (RND) TCDB:2.A.60.1.14, encoded by HGNC:10956.
- lithocholate [extracellular space] + glutathionate(1-) [cytoplasm] + hydrogencarbonate [cytoplasm] <-> lithocholate [cytoplasm] + glutathionate(1-) [extracellular space] + hydrogencarbonate [extracellular space]. Resistance-Nodulation-Cell Division (RND) TCDB:2.A.60.1.14, encoded by HGNC:10956.
- lithocholate [extracellular space] + glutathionyl-leuc4 [cytoplasm] + hydrogencarbonate [cytoplasm] <-> lithocholate [cytoplasm] + glutathionyl-leuc4 [extracellular space] + hydrogencarbonate [extracellular space]. Resistance-Nodulation-Cell Division (RND) TCDB:2.A.60.1.14, encoded by HGNC:10956.
- lithocholate [extracellular space] + S-(2,4-dinitrophenyl)glutathione [cytoplasm] + hydrogencarbonate [cytoplasm] <-> lithocholate [cytoplasm] + S-(2,4-dinitrophenyl)glutathione [extracellular space] + hydrogencarbonate [extracellular space]. Resistance-Nodulation-Cell Division (RND) TCDB:2.A.60.1.14, encoded by HGNC:10956.
- lithocholate [extracellular space] + S-glutathionyl-ethacrynic-acid [cytoplasm] + hydrogencarbonate [cytoplasm] <-> lithocholate [cytoplasm] + S-glutathionyl-ethacrynic-acid [extracellular space] + hydrogencarbonate [extracellular space]. Resistance-Nodulation-Cell Division (RND) TCDB:2.A.60.1.14, encoded by HGNC:10956.
- glycolithocholate [extracellular space] + S-glutathionyl-ethacrynic-acid [cytoplasm] + hydrogencarbonate [cytoplasm] <-> glycolithocholate [cytoplasm] + S-glutathionyl-ethacrynic-acid [extracellular space] + hydrogencarbonate [extracellular space]. Resistance-Nodulation-Cell Division (RND) TCDB:2.A.60.1.14, encoded by HGNC:10956.
- glycolithocholate [extracellular space] + glutathionate(1-) [cytoplasm] + hydrogencarbonate [cytoplasm] <-> glycolithocholate [cytoplasm] + glutathionate(1-) [extracellular space] + hydrogencarbonate [extracellular space]. Resistance-Nodulation-Cell Division (RND) TCDB:2.A.60.1.14, encoded by HGNC:10956.
- glycolithocholate [extracellular space] + glutathionyl-leuc4 [cytoplasm] + hydrogencarbonate [cytoplasm] <-> glycolithocholate [cytoplasm] + glutathionyl-leuc4 [extracellular space] + hydrogencarbonate [extracellular space]. Resistance-Nodulation-Cell Division (RND) TCDB:2.A.60.1.14, encoded by HGNC:10956.
- glycolithocholate [extracellular space] + S-(2,4-dinitrophenyl)glutathione [cytoplasm] + hydrogencarbonate [cytoplasm] <-> glycolithocholate [cytoplasm] + S-(2,4-dinitrophenyl)glutathione [extracellular space] + hydrogencarbonate [extracellular space]. Resistance-Nodulation-Cell Division (RND) TCDB:2.A.60.1.14, encoded by HGNC:10956.
- hydrogencarbonate [cytoplasm] + leukotriene C4(2-) [extracellular space] <-> hydrogencarbonate [extracellular space] + leukotriene C4(2-) [cytoplasm]. leukotriene C4 transport via bicarbonate countertransport, encoded by HGNC:10959 or HGNC:10961.
- glutathionate(1-) [cytoplasm] + hydrogencarbonate [cytoplasm] + leukotriene E4(1-) [extracellular space] <-> glutathionate(1-) [extracellular space] + hydrogencarbonate [extracellular space] + leukotriene E4(1-) [cytoplasm]. Resistance-Nodulation-Cell Division (RND) TCDB:2.A.60.1.5, encoded by HGNC:10959.
- arachidonate [extracellular space] + glutathionate(1-) [cytoplasm] + hydrogencarbonate [cytoplasm] <-> arachidonate [cytoplasm] + glutathionate(1-) [extracellular space] + hydrogencarbonate [extracellular space]. Resistance-Nodulation-Cell Division (RND) TCDB:2.A.60.1.2, encoded by HGNC:10955.
- arachidonate [extracellular space] <-> arachidonate [cytoplasm]. fatty acid transport via diffusion, encoded by HGNC:10999.
- glutathionate(1-) [cytoplasm] + hydrogencarbonate [cytoplasm] + leukotriene D4 [extracellular space] <-> glutathionate(1-) [extracellular space] + hydrogencarbonate [extracellular space] + leukotriene D4 [cytoplasm]. Resistance-Nodulation-Cell Division (RND) TCDB:2.A.60.1.2, encoded by HGNC:10955.
- folic acid [extracellular space] + hydrogencarbonate [cytoplasm] <-> folic acid [cytoplasm] + hydrogencarbonate [extracellular space]. folate transport by OATP, encoded by HGNC:10956 or HGNC:10959.
- folic acid [extracellular space] + H2O [cytoplasm] <-> folic acid [cytoplasm] + H2O [extracellular space]. folate transport via anion exchange, encoded by HGNC:10937.
- folic acid [extracellular space] + sulfate [cytoplasm] <-> folic acid [cytoplasm] + sulfate [extracellular space]. folate transport by OATS, encoded by HGNC:10971 or HGNC:10972 or HGNC:18120.
- oxalate(2-) [cytoplasm] + 2 sulfate [extracellular space] -> oxalate(2-) [extracellular space] + 2 sulfate [cytoplasm]. sulfate transport via oxalate countertransport (2:1), encoded by HGNC:14472.
- sodium(1+) [extracellular space] + pyruvate [extracellular space] <-> sodium(1+) [cytoplasm] + pyruvate [cytoplasm]. puryvate transport by SMCT1, encoded by HGNC:19119.
- L-cystine [extracellular space] + L-serine [cytoplasm] -> L-cystine [cytoplasm] + L-serine [extracellular space]. L-cystine/glycine exchanger (cystine in), encoded by HGNC:11025 and HGNC:11067.
- sodium(1+) [extracellular space] + L-serine [extracellular space] -> sodium(1+) [cytoplasm] + L-serine [cytoplasm]. L-serine via sodium symport, encoded by HGNC:11047 or HGNC:13447 or HGNC:13448 or (HGNC:13557 and HGNC:27960) or HGNC:14679 or (HGNC:27960 and HGNC:29437).
- L-serine [extracellular space] <-> L-serine [cytoplasm]. Major Facilitator(MFS) TCDB:2.A.1.44.1, encoded by HGNC:9225.
- H+ [extracellular space] + serotonin(1+) [extracellular space] <-> H+ [cytoplasm] + serotonin(1+) [cytoplasm]. serotonin transport by ENT4, encoded by HGNC:23097.
- glycine [extracellular space] + sodium(1+) [extracellular space] -> glycine [cytoplasm] + sodium(1+) [cytoplasm]. glycine transport via sodium symport, encoded by HGNC:11047 or HGNC:13447 or HGNC:13448 or (HGNC:13557 and HGNC:27960) or HGNC:14679 or (HGNC:27960 and HGNC:29437).
- sodium(1+) [extracellular space] + L-phenylalanine [extracellular space] -> sodium(1+) [cytoplasm] + L-phenylalanine [cytoplasm]. L-phenylalanine transport in via sodium symport, encoded by HGNC:11047 or HGNC:11057 or HGNC:11060 or HGNC:11061 or HGNC:13447 or HGNC:13448 or (HGNC:13557 and HGNC:27960) or HGNC:14679 or (HGNC:27960 and HGNC:29437).
- L-phenylalanine [extracellular space] <-> L-phenylalanine [cytoplasm]. L-phenylalanine transport via diffusion (extracellular to cytosol), encoded by HGNC:17027 or HGNC:23087 or HGNC:9225.
- sodium(1+) [extracellular space] + L-threonine [extracellular space] -> sodium(1+) [cytoplasm] + L-threonine [cytoplasm]. L-threonine  via sodium symport, encoded by HGNC:11047 or HGNC:13447 or HGNC:13448 or (HGNC:13557 and HGNC:27960) or (HGNC:27960 and HGNC:29437).
- L-threonine [extracellular space] <-> L-threonine [cytoplasm]. Major Facilitator(MFS) TCDB:2.A.1.44.1, encoded by HGNC:9225.
- sodium(1+) [extracellular space] + L-tyrosine [extracellular space] -> sodium(1+) [cytoplasm] + L-tyrosine [cytoplasm]. L-tyrosine transport in via sodium symport, encoded by HGNC:11047 or (HGNC:13557 and HGNC:27960) or (HGNC:27960 and HGNC:29437).
- bilirubin(2-) [extracellular space] + sodium(1+) [extracellular space] -> bilirubin(2-) [cytoplasm] + sodium(1+) [cytoplasm]. Resistance-Nodulation-Cell Division (RND) TCDB:2.A.65.1.1, encoded by HGNC:2295.
- L-glutamate(1-) [extracellular space] + sodium(1+) [extracellular space] -> L-glutamate(1-) [cytoplasm] + sodium(1+) [cytoplasm]. Major Facilitator(MFS) TCDB:2.A.18.6.3, no gene assigned.
- L-asparagine [extracellular space] + sodium(1+) [extracellular space] + ornithine [cytoplasm] -> L-asparagine [cytoplasm] + sodium(1+) [cytoplasm] + ornithine [extracellular space]. Y+LAT2 Utilized transport, encoded by HGNC:11064.
- chloride [extracellular space] + (R)-carnitine [extracellular space] + 2 sodium(1+) [extracellular space] -> chloride [cytoplasm] + (R)-carnitine [cytoplasm] + 2 sodium(1+) [cytoplasm]. carnitine transport by ATB0, encoded by HGNC:11047.
- chloride [extracellular space] + L-cysteine [extracellular space] + sodium(1+) [extracellular space] -> chloride [cytoplasm] + L-cysteine [cytoplasm] + sodium(1+) [cytoplasm]. cysteine transport by B0AT3, encoded by HGNC:26441 and HGNC:29437.
- chloride [extracellular space] + L-glutamate(1-) [extracellular space] + sodium(1+) [extracellular space] -> chloride [cytoplasm] + L-glutamate(1-) [cytoplasm] + sodium(1+) [cytoplasm]. glutamate transport by B0AT3, encoded by HGNC:26441 and HGNC:29437.
- H+ [extracellular space] + L-proline [extracellular space] <-> H+ [cytoplasm] + L-proline [cytoplasm]. L-proline reversible transport via proton symport, encoded by HGNC:18761 or HGNC:18762.
- L-proline [extracellular space] <-> L-proline [cytoplasm]. transport of proline via PAT4, encoded by HGNC:19660.
- 2 chloride [extracellular space] + oxalate(2-) [cytoplasm] -> 2 chloride [cytoplasm] + oxalate(2-) [extracellular space]. chloride transport via oxalate countertransport (2:1), encoded by HGNC:14472.
- (15Z)-tetracosenoate [extracellular space] <-> (15Z)-tetracosenoate [cytoplasm]. fatty acid transport via diffusion, no gene assigned.
- oleate [extracellular space] <-> oleate [cytoplasm]. fatty acid transport via diffusion, encoded by HGNC:10999.
- L-arabinose [extracellular space] <-> L-arabinose [cytoplasm]. L-arabinoase extracellular transport, no gene assigned.
- beta-carotene [extracellular space] <-> beta-carotene [cytoplasm]. beta-carotene transport via diffusion, no gene assigned.
- (7Z,10Z,13Z,16Z,19Z)-docosapentaenoic acid [extracellular space] <-> (7Z,10Z,13Z,16Z,19Z)-docosapentaenoic acid [cytoplasm]. fatty acid transport via diffusion, no gene assigned.
- CO2 [extracellular space] <-> CO2 [cytoplasm]. CO2 transporter via diffusion, no gene assigned.
- (4Z,7Z,10Z,13Z,16Z,19Z)-docosahexaenoate [extracellular space] <-> (4Z,7Z,10Z,13Z,16Z,19Z)-docosahexaenoate [cytoplasm]. fatty acid transport via diffusion, no gene assigned.
- cytidine [extracellular space] <-> cytidine [cytoplasm]. cytidine facilated transport in cytosol, encoded by HGNC:11003 or HGNC:11004.
- cytidine [extracellular space] + H+ [extracellular space] <-> cytidine [cytoplasm] + H+ [cytoplasm]. cytidine transport in via proton symport, reversible, encoded by HGNC:16484.
- diglyceride [extracellular space] <-> diglyceride [cytoplasm]. diacylglycerol transport, no gene assigned.
- Digalactosylceramidesulfate [cytoplasm] <-> Digalactosylceramidesulfate [extracellular space]. digalsgalside hs transport, no gene assigned.
- 2'-deoxyuridine [extracellular space] <-> 2'-deoxyuridine [cytoplasm]. deoxyuridine transport via diffusion, encoded by HGNC:11004.
- ethanol [extracellular space] <-> ethanol [cytoplasm]. ethanol reversible transport, no gene assigned.
- glycerate [cytoplasm] -> glycerate [extracellular space]. L-glycerate export, no gene assigned.
- hydrogen peroxide [extracellular space] <-> hydrogen peroxide [cytoplasm]. hydrogen peroxide transport via diffusion, no gene assigned.
- H2O [extracellular space] <-> H2O [cytoplasm]. H2O transport via diffusion, encoded by HGNC:633 or HGNC:634 or HGNC:637 or HGNC:638 or HGNC:642 or HGNC:7103.
- keratan sulfate II (core 2-linked) [Golgi apparatus] -> keratan sulfate II (core 2-linked) [extracellular space]. keratan sulfate II (core2) transport, golgi to extracellular, no gene assigned.
- keratan sulfate II (core 4-linked) [Golgi apparatus] -> keratan sulfate II (core 4-linked) [extracellular space]. keratan sulfate II (core4) transport, golgi to extracellular, no gene assigned.
- keratan sulfate I [Golgi apparatus] -> keratan sulfate I [extracellular space]. keratan sulfate I transport, golgi to extracellular, no gene assigned.
- linoleate [extracellular space] <-> linoleate [cytoplasm]. Linoleic acid (n-C18:2) transport in via diffusion, encoded by HGNC:10999.
- alpha-linolenate [extracellular space] <-> alpha-linolenate [cytoplasm]. fatty acid transport via diffusion, encoded by HGNC:10999.
- gamma-linolenate [extracellular space] <-> gamma-linolenate [cytoplasm]. fatty acid transport via diffusion, encoded by HGNC:10999.
- monoglyceride [extracellular space] <-> monoglyceride [cytoplasm]. monoacylglycerol 2 transport, no gene assigned.
- H+ [extracellular space] + ammonium [cytoplasm] <-> H+ [cytoplasm] + ammonium [extracellular space]. ammonia transport via proton antiport, encoded by HGNC:10006 or HGNC:14572.
- superoxide [cytoplasm] <-> superoxide [extracellular space]. superoxide anion transport via diffusion (extracellular), no gene assigned.
- dioxygen [extracellular space] <-> dioxygen [cytoplasm]. o2 transport (diffusion), no gene assigned.
- octanoate [extracellular space] <-> octanoate [cytoplasm]. Octanoate transport via diffusion, no gene assigned.
- phosphatidylethanolamine [extracellular space] <-> phosphatidylethanolamine [cytoplasm]. phosphatidylethanolamine transport, no gene assigned.
- phosphatidyl-L-serine(1-) [extracellular space] <-> phosphatidyl-L-serine(1-) [cytoplasm]. phosphatidylserine transport, no gene assigned.
- D-ribose [extracellular space] <-> D-ribose [cytoplasm]. ribose transport via diffusion, no gene assigned.
- PA6 [Golgi apparatus] -> PA6 [extracellular space]. s2l2fn2m2masn transport, Golgi to extracellular, no gene assigned.
- sphinganine 1-phosphate(1-) [cytoplasm] <-> sphinganine 1-phosphate(1-) [extracellular space]. sph1p transport, no gene assigned.
- sphingosine 1-phosphate(1-) [cytoplasm] <-> sphingosine 1-phosphate(1-) [extracellular space]. sphingosine-1-phosphate transport, no gene assigned.
- all-cis-octadeca-6,9,12,15-tetraenoic acid [extracellular space] <-> all-cis-octadeca-6,9,12,15-tetraenoic acid [cytoplasm]. fatty acid transport via diffusion, no gene assigned.
- (6Z,9Z,12Z,15Z,18Z,21Z)-tetracosahexaenoate [extracellular space] <-> (6Z,9Z,12Z,15Z,18Z,21Z)-tetracosahexaenoate [cytoplasm]. fatty acid transport via diffusion, no gene assigned.
- H2O [cytoplasm] + (6S)-5,6,7,8-tetrahydrofolate(2-) [extracellular space] <-> H2O [extracellular space] + (6S)-5,6,7,8-tetrahydrofolate(2-) [cytoplasm]. tetrahydrofolate transport via anion exchange, encoded by HGNC:10937.
- all-cis-5,8,11,14,17-icosapentaenoate [extracellular space] <-> all-cis-5,8,11,14,17-icosapentaenoate [cytoplasm]. fatty acid transport via diffusion, no gene assigned.
- myristate [extracellular space] <-> myristate [cytoplasm]. tetradecanoate (transport), encoded by HGNC:10996.
- uracil [extracellular space] <-> uracil [cytoplasm]. uracil transport via facilated diffusion, encoded by HGNC:11004.
- uridine [extracellular space] <-> uridine [cytoplasm]. uridine facilated transport in cytosol, encoded by HGNC:11003 or HGNC:11004.
- H+ [extracellular space] + uridine [extracellular space] <-> H+ [cytoplasm] + uridine [cytoplasm]. uridine transport in via proton symport reversible, encoded by HGNC:16484.
- UTP(4-) [cytoplasm] <-> UTP(4-) [extracellular space]. Facilitated diffusion, no gene assigned.
- hydrosulfide [cytoplasm] <-> hydrosulfide [extracellular space]. Free diffusion, no gene assigned.
- ATP(4-) [cytoplasm] <-> ATP(4-) [extracellular space]. ATP Exporter (ATP-E) TCDB:9.A.6.1.1, no gene assigned.
- acetylcholine [extracellular space] <-> acetylcholine [cytoplasm]. Major Facilitator(MFS) TCDB:2.A.1.19.1, encoded by HGNC:10963.
- H+ [extracellular space] + L-prolylglycine [extracellular space] -> H+ [cytoplasm] + L-prolylglycine [cytoplasm]. transport of Prolylglycine by the apical PEPT1 amino acid transporters across the brush border cells of the enterocytes of the intestine and renal cells, encoded by HGNC:10920.
- coenzyme Q10 [extracellular space] <-> coenzyme Q10 [cytoplasm]. Transport of q10, no gene assigned.
- ubiquinol-10 [cytoplasm] <-> ubiquinol-10 [extracellular space]. transport of ubiquinol into lymph, no gene assigned.
- fatty acid anion [extracellular space] + ATP(4-) [cytoplasm] + coenzyme A(4-) [cytoplasm] + 4 H+ [cytoplasm] -> fatty acyl-CoA [cytoplasm] + AMP(2-) [cytoplasm] + diphosphate(3-) [cytoplasm]. uptake of Rtotal by enterocytes, no gene assigned.
- S-sulfo-L-cysteine [cytoplasm] <-> S-sulfo-L-cysteine [extracellular space]. Exit of sulfocysteine into extra-cellular space, no gene assigned.
- 3-(4-hydroxyphenyl)pyruvate [extracellular space] <-> 3-(4-hydroxyphenyl)pyruvate [cytoplasm]. Transport of 3-(4-hydroxyphenyl)pyruvate, no gene assigned.
- 5-amino-1-(5-phospho-D-ribosyl)imidazole-4-carboxamide(2-) [extracellular space] <-> 5-amino-1-(5-phospho-D-ribosyl)imidazole-4-carboxamide(2-) [cytoplasm]. Transport of 5-amino-1-(5-phospho-D-ribosyl)imidazole-4-carboxamide(2-), no gene assigned.
- glycerol [extracellular space] + H2O [extracellular space] <-> glycerol [cytoplasm] + H2O [cytoplasm]. water and glycerol transport by AQP, encoded by HGNC:16029 or HGNC:636 or HGNC:640 or HGNC:643.
- 5-methyltetrahydrofolate(2-) [extracellular space] + H2O [cytoplasm] <-> 5-methyltetrahydrofolate(2-) [cytoplasm] + H2O [extracellular space]. 5-methyltetrahydrofolate transport via anion exchange, encoded by HGNC:10937.
- 5-methyltetrahydrofolate(2-) [cytoplasm] -> 5-methyltetrahydrofolate(2-) [extracellular space]. transport of THF into the protal blood, no gene assigned.

Subsystem: Transport, extracellular